One subsystem of modelSCE_HSA (edkerk/pcSecYeastSpecies), a genome-scale metabolic model of Saccharomyces cerevisiae S288C: 9745 reactions and 290 genes (part 27 of 40).
The model file names no subsystems; reactions are grouped by the subsystem or pathway that their identifiers have in BiGG, VMH, KEGG or MetaCyc, so a group may be only a fragment of its pathway.

6494. YLR160C_export sp to cytosol
   YLR160C_sp [endoplasmic reticulum] => YLR160C_sp [cytoplasm]

6495. YLR160C_M9_Survaliancecplx formation of misfoled protein_Yos9p_Hrd1p_Hrd3p
   8 Ubiquitin_for_Transfer [cytoplasm] + YLR160C_M9_misf_G5 [endoplasmic reticulum] => 8 Ubiquitin [cytoplasm] + YLR160C_M9_misf_G6 [cytoplasm]

6496. YLR160C M9 ERAD sec Dsk2p Rad23p Png1p Uba1p complex
   YLR160C_M9_misf_G6 [cytoplasm] => 6 N-acetyl-alpha-D-glucosamine 1-phosphate [cytoplasm] + 21 D-mannose [endoplasmic reticulum] + YLR160C_misfolding [cytoplasm]

6497. YLR160C_M8_COPII_common_ERGLA_Sec12p_Sar1p_Sec23p_Sec24p_Erv29p COPII formation
   YLR160C_M8_COP_coated [endoplasmic reticulum] => YLR160C_M8_COP_coated [cytoplasm]

6498. YLR160C_M8_COPII_common_ERGLA_Ypt1p_Uso1p_bug1p_Bet3p_Bet5p_Trs20p_Trs23p_Trs31p_Trs33p COPII fusion
   H2O [cytoplasm] + GTP [cytoplasm] + YLR160C_M8_COP_coated [cytoplasm] => H+ [cytoplasm] + phosphate [cytoplasm] + GDP [cytoplasm] + YLR160C_M8 [Golgi]

6499. YLR160C M8 GNG G4 mature HDSVI Arf1p Pep12p Swa2p Chc1p Clc1p Apl4p Apl2p Apm1p Aps1p
   H2O [cytoplasm] + GTP [cytoplasm] + YLR160C_M8_GNG_G4_mature [Golgi] => H+ [cytoplasm] + phosphate [cytoplasm] + GDP [cytoplasm] + YLR160C_M8_GNG_G4_mature [cell envelope]

6500. YLR160C M8 GNG G4 mature HDSVII Vps1p Chc1p Clc1p
   H2O [cytoplasm] + GTP [cytoplasm] + YLR160C_M8_GNG_G4_mature [cell envelope] => H+ [cytoplasm] + phosphate [cytoplasm] + GDP [cytoplasm] + YLR160C_folding [extracellular]

6501. r_0680_4_complex_formation
   YLR160C_folding [extracellular] => r_0680_4_complex [cytoplasm]

6502. Importing YLR164W into m
   YLR164W_peptide [cytoplasm] => YLR164W_peptide [mitochondrion]

6503. export YLR164W subunit from m
   YLR164W_subunit [mitochondrion] => YLR164W_subunit [cytoplasm]

6504. Importing YLR201C into m
   YLR201C_peptide [cytoplasm] => YLR201C_peptide [mitochondrion]

6505. export YLR201C subunit from m
   YLR201C_subunit [mitochondrion] => YLR201C_subunit [cytoplasm]

6506. YLR214W Signal peptidase
   H2O [cytoplasm] + YLR214W_translocate_3 [cytoplasm] => YLR214W [endoplasmic reticulum] + YLR214W_sp [endoplasmic reticulum]

6507. YLR214W_export sp to cytosol
   YLR214W_sp [endoplasmic reticulum] => YLR214W_sp [cytoplasm]

6508. YLR214W_M9_Survaliancecplx formation of misfoled protein_Yos9p_Hrd1p_Hrd3p
   8 Ubiquitin_for_Transfer [cytoplasm] + YLR214W_M9_misf_G5 [endoplasmic reticulum] => 8 Ubiquitin [cytoplasm] + YLR214W_M9_misf_G6 [cytoplasm]

6509. YLR214W M9 ERAD sec Dsk2p Rad23p Png1p Uba1p complex
   YLR214W_M9_misf_G6 [cytoplasm] => 6 N-acetyl-alpha-D-glucosamine 1-phosphate [cytoplasm] + 21 D-mannose [endoplasmic reticulum] + YLR214W_misfolding [cytoplasm]

6510. YLR214W_M8_COPII_common_ERGLA_Sec12p_Sar1p_Sec23p_Sec24p_Erv29p COPII formation
   YLR214W_M8_COP_coated [endoplasmic reticulum] => YLR214W_M8_COP_coated [cytoplasm]

6511. YLR214W_M8_COPII_common_ERGLA_Ypt1p_Uso1p_bug1p_Bet3p_Bet5p_Trs20p_Trs23p_Trs31p_Trs33p COPII fusion
   H2O [cytoplasm] + GTP [cytoplasm] + YLR214W_M8_COP_coated [cytoplasm] => H+ [cytoplasm] + phosphate [cytoplasm] + GDP [cytoplasm] + YLR214W_M8 [Golgi]

6512. YLR214W M8 GNG G4 mature LDSV Arf1p Sec3p Sec5p Sec6p Sec8p Sec10p Sec15p Exo70p Exo84p Sec4p Chc1p Clc1p
   H2O [cytoplasm] + GTP [cytoplasm] + YLR214W_M8_GNG_G4_mature [Golgi] => H+ [cytoplasm] + phosphate [cytoplasm] + GDP [cytoplasm] + YLR214W_folding [cell envelope]

6513. r_4275_3_fwd_complex_formation
   YLR214W_folding [cell envelope] => r_4275_3_fwd_complex [cytoplasm]

6514. r_4275_3_rvs_complex_formation
   YLR214W_folding [cell envelope] => r_4275_3_rvs_complex [cytoplasm]

6515. YLR237W_Post_translation_PSTA_sec_BIP_NEFS_complex
   15 H2O [cytoplasm] + 15 ATP [cytoplasm] + YLR237W_translocate_3 [cytoplasm] => 15 H+ [cytoplasm] + 15 phosphate [cytoplasm] + 15 ADP [cytoplasm] + YLR237W [endoplasmic reticulum]

6516. YLR237W_Survaliancecplx formation of misfoled protein_Yos9p_Hrd1p_Hrd3p
   8 Ubiquitin_for_Transfer [cytoplasm] + YLR237W_misf_G5 [endoplasmic reticulum] => 8 Ubiquitin [cytoplasm] + YLR237W_misf_G6 [cytoplasm]

6517. YLR237W_COPII_common_ERGLA_Sec12p_Sar1p_Sec23p_Sec24p_Erv29p COPII formation
   YLR237W_COP_coated [endoplasmic reticulum] => YLR237W_COP_coated [cytoplasm]

6518. YLR237W_COPII_common_ERGLA_Ypt1p_Uso1p_bug1p_Bet3p_Bet5p_Trs20p_Trs23p_Trs31p_Trs33p COPII fusion
   H2O [cytoplasm] + GTP [cytoplasm] + YLR237W_COP_coated [cytoplasm] => H+ [cytoplasm] + phosphate [cytoplasm] + GDP [cytoplasm] + YLR237W [Golgi]

6519. YLR237W mature LDSV Arf1p Sec3p Sec5p Sec6p Sec8p Sec10p Sec15p Exo70p Exo84p Sec4p Chc1p Clc1p
   H2O [cytoplasm] + GTP [cytoplasm] + YLR237W_mature [Golgi] => H+ [cytoplasm] + phosphate [cytoplasm] + GDP [cytoplasm] + YLR237W_folding [cell envelope]

6520. r_1270_1_complex_formation
   YLR237W_folding [cell envelope] => r_1270_1_complex [cytoplasm]

6521. Importing YLR239C into m
   YLR239C_peptide [cytoplasm] => YLR239C_peptide [mitochondrion]

6522. export YLR239C subunit from m
   YLR239C_subunit [mitochondrion] => YLR239C_subunit [cytoplasm]

6523. YLR240W_Post_translation_PSTA_sec_BIP_NEFS_complex
   22 H2O [cytoplasm] + 22 ATP [cytoplasm] + YLR240W_translocate_3 [cytoplasm] => 22 H+ [cytoplasm] + 22 phosphate [cytoplasm] + 22 ADP [cytoplasm] + YLR240W [endoplasmic reticulum]

6524. YLR240W_Survaliancecplx formation of misfoled protein_Yos9p_Hrd1p_Hrd3p
   8 Ubiquitin_for_Transfer [cytoplasm] + YLR240W_misf_G5 [endoplasmic reticulum] => 8 Ubiquitin [cytoplasm] + YLR240W_misf_G6 [cytoplasm]

6525. YLR240W_COPII_common_ERGLA_Sec12p_Sar1p_Sec23p_Sec24p_Erv29p COPII formation
   YLR240W_COP_coated [endoplasmic reticulum] => YLR240W_COP_coated [cytoplasm]

6526. YLR240W_COPII_common_ERGLA_Ypt1p_Uso1p_bug1p_Bet3p_Bet5p_Trs20p_Trs23p_Trs31p_Trs33p COPII fusion
   H2O [cytoplasm] + GTP [cytoplasm] + YLR240W_COP_coated [cytoplasm] => H+ [cytoplasm] + phosphate [cytoplasm] + GDP [cytoplasm] + YLR240W [Golgi]

6527. YLR242C_Post_translation_PSTA_sec_BIP_NEFS_complex
   8 H2O [cytoplasm] + 8 ATP [cytoplasm] + YLR242C_translocate_3 [cytoplasm] => 8 H+ [cytoplasm] + 8 phosphate [cytoplasm] + 8 ADP [cytoplasm] + YLR242C [endoplasmic reticulum]

6528. YLR242C M9 ERADM sec Sbh1p Sss1p Ssh1p Cdc48p Ubx2p Ufd1p Npl4p complex
   8 Ubiquitin_for_Transfer [cytoplasm] + YLR242C_M9_misf_G5 [endoplasmic reticulum] => 8 Ubiquitin [cytoplasm] + YLR242C_M9_misf_G6 [cytoplasm]

6529. YLR242C M9 ERAD sec Dsk2p Rad23p Png1p Uba1p complex
   YLR242C_M9_misf_G6 [cytoplasm] => 2 N-acetyl-alpha-D-glucosamine 1-phosphate [cytoplasm] + 7 D-mannose [endoplasmic reticulum] + YLR242C_misfolding [cytoplasm]

6530. YLR242C_M8_COPII_common_ERGLA_Sec12p_Sar1p_Sec23p_Sec24p_Erv29p COPII formation
   YLR242C_M8_COP_coated [endoplasmic reticulum] => YLR242C_M8_COP_coated [cytoplasm]

6531. YLR242C_M8_COPII_common_ERGLA_Ypt1p_Uso1p_bug1p_Bet3p_Bet5p_Trs20p_Trs23p_Trs31p_Trs33p COPII fusion
   H2O [cytoplasm] + GTP [cytoplasm] + YLR242C_M8_COP_coated [cytoplasm] => H+ [cytoplasm] + phosphate [cytoplasm] + GDP [cytoplasm] + YLR242C_M8 [Golgi]

6532. YLR242C M8 GNG G4 mature GLER COPI formation Arf1p Gea1p Gea2p Rer1p Erd2p Cop1p Sec26p Sec27p Sec21p Ret2p Sec28p Ret3p
   2 H2O [cytoplasm] + 2 GTP [cytoplasm] + YLR242C_M8_GNG_G4_mature [Golgi] => 2 H+ [cytoplasm] + 2 phosphate [cytoplasm] + 2 GDP [cytoplasm] + YLR242C_M8_GNG_G4_mature_COPI_G1 [cytoplasm]

6533. YLR242C M8 GNG G4 mature GLER COPI uncoating and fission Rer1p Ret2p Cop1p Sec27p Sec21p Bet1p
   YLR242C_M8_GNG_G4_mature_COPI_G1 [cytoplasm] => YLR242C_mature [endoplasmic reticulum]

6534. YLR242C_M8_GNG_G4_mature_GLER3_final demand
   YLR242C_mature [endoplasmic reticulum] => YLR242C_folding [endoplasmic reticulum membrane]

6535. YLR244C_Post_translation_PSTA_sec_BIP_NEFS_complex
   10 H2O [cytoplasm] + 10 ATP [cytoplasm] + YLR244C_translocate_3 [cytoplasm] => 10 H+ [cytoplasm] + 10 phosphate [cytoplasm] + 10 ADP [cytoplasm] + YLR244C [endoplasmic reticulum]

6536. YLR244C_Survaliancecplx formation of misfoled protein_Yos9p_Hrd1p_Hrd3p
   8 Ubiquitin_for_Transfer [cytoplasm] + YLR244C_misf_G5 [endoplasmic reticulum] => 8 Ubiquitin [cytoplasm] + YLR244C_misf_G6 [cytoplasm]

6537. YLR244C_COPII_common_ERGLA_Sec12p_Sar1p_Sec23p_Sec24p_Erv29p COPII formation
   YLR244C_COP_coated [endoplasmic reticulum] => YLR244C_COP_coated [cytoplasm]

6538. YLR244C_COPII_common_ERGLA_Ypt1p_Uso1p_bug1p_Bet3p_Bet5p_Trs20p_Trs23p_Trs31p_Trs33p COPII fusion
   H2O [cytoplasm] + GTP [cytoplasm] + YLR244C_COP_coated [cytoplasm] => H+ [cytoplasm] + phosphate [cytoplasm] + GDP [cytoplasm] + YLR244C [Golgi]

6539. YLR244C mature CPYI Gga1p Gga2p Arf1p Apl4p Apl2p Apm1p Aps1p Chc1p Clc1p Pep12p Vps45p Vps5p Swa2p
   4 H2O [cytoplasm] + 4 GTP [cytoplasm] + YLR244C_mature [Golgi] => 4 H+ [cytoplasm] + 4 phosphate [cytoplasm] + 4 GDP [cytoplasm] + YLR244C_mature_CPY_G1 [vacuole]

6540. YLR244C mature CPYII Vps4p Vps27p Apl6p Aps3p Apm3p Apl5p Vam3p
   H2O [cytoplasm] + ATP [cytoplasm] + YLR244C_mature_CPY_G1 [vacuole] => H+ [cytoplasm] + phosphate [cytoplasm] + ADP [cytoplasm] + YLR244C_folding [vacuole]

6541. r_4156_2_fwd_complex_formation
   YLR244C_folding [vacuole] => r_4156_2_fwd_complex [cytoplasm]

6542. r_4156_2_rvs_complex_formation
   YLR244C_folding [vacuole] => r_4156_2_rvs_complex [cytoplasm]

6543. Importing YLR245C into n
   YLR245C_peptide [cytoplasm] => YLR245C_peptide [nucleus]

6544. export YLR245C subunit from n
   YLR245C_subunit [nucleus] => YLR245C_subunit [cytoplasm]

6545. Importing YLR258W into n
   YLR258W_peptide [cytoplasm] => YLR258W_peptide [nucleus]

6546. export YLR258W subunit from n
   YLR258W_subunit [nucleus] => YLR258W_subunit [cytoplasm]

6547. YLR260W_Post_translation_PSTA_sec_BIP_NEFS_complex
   17 H2O [cytoplasm] + 17 ATP [cytoplasm] + YLR260W_translocate_3 [cytoplasm] => 17 H+ [cytoplasm] + 17 phosphate [cytoplasm] + 17 ADP [cytoplasm] + YLR260W [endoplasmic reticulum]

6548. YLR260W_Survaliancecplx formation of misfoled protein_Yos9p_Hrd1p_Hrd3p
   8 Ubiquitin_for_Transfer [cytoplasm] + YLR260W_misf_G5 [endoplasmic reticulum] => 8 Ubiquitin [cytoplasm] + YLR260W_misf_G6 [cytoplasm]

6549. YLR260W_COPII_common_ERGLA_Sec12p_Sar1p_Sec23p_Sec24p_Erv29p COPII formation
   YLR260W_COP_coated [endoplasmic reticulum] => YLR260W_COP_coated [cytoplasm]

6550. YLR260W_COPII_common_ERGLA_Ypt1p_Uso1p_bug1p_Bet3p_Bet5p_Trs20p_Trs23p_Trs31p_Trs33p COPII fusion
   H2O [cytoplasm] + GTP [cytoplasm] + YLR260W_COP_coated [cytoplasm] => H+ [cytoplasm] + phosphate [cytoplasm] + GDP [cytoplasm] + YLR260W [Golgi]

6551. YLR260W mature transportFromGolgiToOthercompartment
   YLR260W_mature [Golgi] => YLR260W_folding [Golgi membrane]

6552. r_1006_1_complex_formation
   YLR260W_folding [Golgi membrane] => r_1006_1_complex [cytoplasm]

6553. r_1007_1_complex_formation
   YLR260W_folding [Golgi membrane] => r_1007_1_complex [cytoplasm]

6554. Importing YLR284C into p
   YLR284C_peptide [cytoplasm] => YLR284C_peptide [peroxisome]

6555. export YLR284C subunit from p
   YLR284C_subunit [peroxisome] => YLR284C_subunit [cytoplasm]

6556. YLR286C Signal peptidase
   H2O [cytoplasm] + YLR286C_translocate_3 [cytoplasm] => YLR286C [endoplasmic reticulum] + YLR286C_sp [endoplasmic reticulum]

6557. YLR286C_export sp to cytosol
   YLR286C_sp [endoplasmic reticulum] => YLR286C_sp [cytoplasm]

6558. YLR286C_M9_Survaliancecplx formation of misfoled protein_Yos9p_Hrd1p_Hrd3p
   8 Ubiquitin_for_Transfer [cytoplasm] + YLR286C_M9_misf_G5 [endoplasmic reticulum] => 8 Ubiquitin [cytoplasm] + YLR286C_M9_misf_G6 [cytoplasm]

6559. YLR286C M9 ERAD sec Dsk2p Rad23p Png1p Uba1p complex
   YLR286C_M9_misf_G6 [cytoplasm] => 2 N-acetyl-alpha-D-glucosamine 1-phosphate [cytoplasm] + 7 D-mannose [endoplasmic reticulum] + YLR286C_misfolding [cytoplasm]

6560. YLR286C_M8_COPII_common_ERGLA_Sec12p_Sar1p_Sec23p_Sec24p_Erv29p COPII formation
   YLR286C_M8_COP_coated [endoplasmic reticulum] => YLR286C_M8_COP_coated [cytoplasm]

6561. YLR286C_M8_COPII_common_ERGLA_Ypt1p_Uso1p_bug1p_Bet3p_Bet5p_Trs20p_Trs23p_Trs31p_Trs33p COPII fusion
   H2O [cytoplasm] + GTP [cytoplasm] + YLR286C_M8_COP_coated [cytoplasm] => H+ [cytoplasm] + phosphate [cytoplasm] + GDP [cytoplasm] + YLR286C_M8 [Golgi]

6562. YLR286C M8 GNG G4 mature HDSVI Arf1p Pep12p Swa2p Chc1p Clc1p Apl4p Apl2p Apm1p Aps1p
   H2O [cytoplasm] + GTP [cytoplasm] + YLR286C_M8_GNG_G4_mature [Golgi] => H+ [cytoplasm] + phosphate [cytoplasm] + GDP [cytoplasm] + YLR286C_M8_GNG_G4_mature [cell envelope]

6563. YLR286C M8 GNG G4 mature HDSVII Vps1p Chc1p Clc1p
   H2O [cytoplasm] + GTP [cytoplasm] + YLR286C_M8_GNG_G4_mature [cell envelope] => H+ [cytoplasm] + phosphate [cytoplasm] + GDP [cytoplasm] + YLR286C_folding [extracellular]

6564. r_4331_2_fwd_complex_formation
   YLR286C_folding [extracellular] => r_4331_2_fwd_complex [cytoplasm]

6565. r_4331_2_rvs_complex_formation
   YLR286C_folding [extracellular] => r_4331_2_rvs_complex [cytoplasm]

6566. Importing YLR295C into m
   YLR295C_peptide [cytoplasm] => YLR295C_peptide [mitochondrion]

6567. export YLR295C subunit from m
   YLR295C_subunit [mitochondrion] => YLR295C_subunit [cytoplasm]

6568. YLR299W Signal peptidase
   H2O [cytoplasm] + YLR299W_translocate_3 [cytoplasm] => YLR299W [endoplasmic reticulum] + YLR299W_sp [endoplasmic reticulum]

6569. YLR299W_export sp to cytosol
   YLR299W_sp [endoplasmic reticulum] => YLR299W_sp [cytoplasm]

6570. YLR299W_M9_Survaliancecplx formation of misfoled protein_Yos9p_Hrd1p_Hrd3p
   8 Ubiquitin_for_Transfer [cytoplasm] + YLR299W_M9_misf_G5 [endoplasmic reticulum] => 8 Ubiquitin [cytoplasm] + YLR299W_M9_misf_G6 [cytoplasm]

6571. YLR299W M9 ERAD sec Dsk2p Rad23p Png1p Uba1p complex
   YLR299W_M9_misf_G6 [cytoplasm] => 12 N-acetyl-alpha-D-glucosamine 1-phosphate [cytoplasm] + 42 D-mannose [endoplasmic reticulum] + YLR299W_misfolding [cytoplasm]

6572. YLR299W_M8_COPII_common_ERGLA_Sec12p_Sar1p_Sec23p_Sec24p_Erv29p COPII formation
   YLR299W_M8_COP_coated [endoplasmic reticulum] => YLR299W_M8_COP_coated [cytoplasm]

6573. YLR299W_M8_COPII_common_ERGLA_Ypt1p_Uso1p_bug1p_Bet3p_Bet5p_Trs20p_Trs23p_Trs31p_Trs33p COPII fusion
   H2O [cytoplasm] + GTP [cytoplasm] + YLR299W_M8_COP_coated [cytoplasm] => H+ [cytoplasm] + phosphate [cytoplasm] + GDP [cytoplasm] + YLR299W_M8 [Golgi]

6574. YLR299W_M8_GNG_G4_mature_Direct vacuol transit pathway_Apl6p_Aps3p_Apm3p_Apl5p_Vam3p_Clc1p_Chc1p_Arf1p_Swa2p_Vps1p
   4 H2O [cytoplasm] + 4 GTP [cytoplasm] + YLR299W_M8_GNG_G4_mature [Golgi] => 4 H+ [cytoplasm] + 4 phosphate [cytoplasm] + 4 GDP [cytoplasm] + YLR299W_folding [vacuolar membrane]

6575. r_0457_complex_formation
   YLR299W_folding [vacuolar membrane] => r_0457_complex [cytoplasm]

6576. YLR300W Signal peptidase
   H2O [cytoplasm] + YLR300W_translocate_3 [cytoplasm] => YLR300W [endoplasmic reticulum] + YLR300W_sp [endoplasmic reticulum]

6577. YLR300W_export sp to cytosol
   YLR300W_sp [endoplasmic reticulum] => YLR300W_sp [cytoplasm]

6578. YLR300W_M9_Survaliancecplx formation of misfoled protein_Yos9p_Hrd1p_Hrd3p
   8 Ubiquitin_for_Transfer [cytoplasm] + YLR300W_M9_misf_G5 [endoplasmic reticulum] => 8 Ubiquitin [cytoplasm] + YLR300W_M9_misf_G6 [cytoplasm]

6579. YLR300W M9 ERAD sec Dsk2p Rad23p Png1p Uba1p complex
   YLR300W_M9_misf_G6 [cytoplasm] => 4 N-acetyl-alpha-D-glucosamine 1-phosphate [cytoplasm] + 14 D-mannose [endoplasmic reticulum] + YLR300W_misfolding [cytoplasm]

6580. YLR300W_M8_COPII_common_ERGLA_Sec12p_Sar1p_Sec23p_Sec24p_Erv29p COPII formation
   YLR300W_M8_COP_coated [endoplasmic reticulum] => YLR300W_M8_COP_coated [cytoplasm]

6581. YLR300W_M8_COPII_common_ERGLA_Ypt1p_Uso1p_bug1p_Bet3p_Bet5p_Trs20p_Trs23p_Trs31p_Trs33p COPII fusion
   H2O [cytoplasm] + GTP [cytoplasm] + YLR300W_M8_COP_coated [cytoplasm] => H+ [cytoplasm] + phosphate [cytoplasm] + GDP [cytoplasm] + YLR300W_M8 [Golgi]

6582. YLR300W M8 GNG G4 mature HDSVI Arf1p Pep12p Swa2p Chc1p Clc1p Apl4p Apl2p Apm1p Aps1p
   H2O [cytoplasm] + GTP [cytoplasm] + YLR300W_M8_GNG_G4_mature [Golgi] => H+ [cytoplasm] + phosphate [cytoplasm] + GDP [cytoplasm] + YLR300W_M8_GNG_G4_mature [cell envelope]

6583. YLR300W M8 GNG G4 mature HDSVII Vps1p Chc1p Clc1p
   H2O [cytoplasm] + GTP [cytoplasm] + YLR300W_M8_GNG_G4_mature [cell envelope] => H+ [cytoplasm] + phosphate [cytoplasm] + GDP [cytoplasm] + YLR300W_folding [extracellular]

6584. r_0370_3_complex_formation
   YLR300W_folding [extracellular] => r_0370_3_complex [cytoplasm]

6585. YLR305C_Post_translation_PSTA_sec_BIP_NEFS_complex
   48 H2O [cytoplasm] + 48 ATP [cytoplasm] + YLR305C_translocate_3 [cytoplasm] => 48 H+ [cytoplasm] + 48 phosphate [cytoplasm] + 48 ADP [cytoplasm] + YLR305C [endoplasmic reticulum]

6586. YLR305C_Survaliancecplx formation of misfoled protein_Yos9p_Hrd1p_Hrd3p
   8 Ubiquitin_for_Transfer [cytoplasm] + YLR305C_misf_G5 [endoplasmic reticulum] => 8 Ubiquitin [cytoplasm] + YLR305C_misf_G6 [cytoplasm]

6587. YLR305C_COPII_common_ERGLA_Sec12p_Sar1p_Sec23p_Sec24p_Erv29p COPII formation
   YLR305C_COP_coated [endoplasmic reticulum] => YLR305C_COP_coated [cytoplasm]

6588. YLR305C_COPII_common_ERGLA_Ypt1p_Uso1p_bug1p_Bet3p_Bet5p_Trs20p_Trs23p_Trs31p_Trs33p COPII fusion
   H2O [cytoplasm] + GTP [cytoplasm] + YLR305C_COP_coated [cytoplasm] => H+ [cytoplasm] + phosphate [cytoplasm] + GDP [cytoplasm] + YLR305C [Golgi]

6589. YLR305C mature LDSV Arf1p Sec3p Sec5p Sec6p Sec8p Sec10p Sec15p Exo70p Exo84p Sec4p Chc1p Clc1p
   H2O [cytoplasm] + GTP [cytoplasm] + YLR305C_mature [Golgi] => H+ [cytoplasm] + phosphate [cytoplasm] + GDP [cytoplasm] + YLR305C_folding [cell envelope]

6590. r_2820_2_complex_formation
   YLR305C_folding [cell envelope] => r_2820_2_complex [cytoplasm]

6591. r_2821_2_complex_formation
   YLR305C_folding [cell envelope] => r_2821_2_complex [cytoplasm]

6592. r_2822_2_complex_formation
   YLR305C_folding [cell envelope] => r_2822_2_complex [cytoplasm]

6593. r_2823_2_complex_formation
   YLR305C_folding [cell envelope] => r_2823_2_complex [cytoplasm]

6594. r_2824_2_complex_formation
   YLR305C_folding [cell envelope] => r_2824_2_complex [cytoplasm]

6595. r_2825_2_complex_formation
   YLR305C_folding [cell envelope] => r_2825_2_complex [cytoplasm]

6596. r_2826_2_complex_formation
   YLR305C_folding [cell envelope] => r_2826_2_complex [cytoplasm]

6597. r_2827_2_complex_formation
   YLR305C_folding [cell envelope] => r_2827_2_complex [cytoplasm]

6598. YLR307W Signal peptidase
   H2O [cytoplasm] + YLR307W_translocate_3 [cytoplasm] => YLR307W [endoplasmic reticulum] + YLR307W_sp [endoplasmic reticulum]

6599. YLR307W_export sp to cytosol
   YLR307W_sp [endoplasmic reticulum] => YLR307W_sp [cytoplasm]

6600. YLR307W_M9_Survaliancecplx formation of misfoled protein_Yos9p_Hrd1p_Hrd3p
   8 Ubiquitin_for_Transfer [cytoplasm] + YLR307W_M9_misf_G5 [endoplasmic reticulum] => 8 Ubiquitin [cytoplasm] + YLR307W_M9_misf_G6 [cytoplasm]

6601. YLR307W M9 ERAD sec Dsk2p Rad23p Png1p Uba1p complex
   YLR307W_M9_misf_G6 [cytoplasm] => 8 N-acetyl-alpha-D-glucosamine 1-phosphate [cytoplasm] + 28 D-mannose [endoplasmic reticulum] + YLR307W_misfolding [cytoplasm]

6602. YLR307W_M8_COPII_common_ERGLA_Sec12p_Sar1p_Sec23p_Sec24p_Erv29p COPII formation
   YLR307W_M8_COP_coated [endoplasmic reticulum] => YLR307W_M8_COP_coated [cytoplasm]

6603. YLR307W_M8_COPII_common_ERGLA_Ypt1p_Uso1p_bug1p_Bet3p_Bet5p_Trs20p_Trs23p_Trs31p_Trs33p COPII fusion
   H2O [cytoplasm] + GTP [cytoplasm] + YLR307W_M8_COP_coated [cytoplasm] => H+ [cytoplasm] + phosphate [cytoplasm] + GDP [cytoplasm] + YLR307W_M8 [Golgi]

6604. YLR307W M8 GNG G4 mature transportFromGolgiToOthercompartment
   YLR307W_M8_GNG_G4_mature [Golgi] => YLR307W_folding [cytoplasm]

6605. YLR308W Signal peptidase
   H2O [cytoplasm] + YLR308W_translocate_3 [cytoplasm] => YLR308W [endoplasmic reticulum] + YLR308W_sp [endoplasmic reticulum]

6606. YLR308W_export sp to cytosol
   YLR308W_sp [endoplasmic reticulum] => YLR308W_sp [cytoplasm]

6607. YLR308W_M9_Survaliancecplx formation of misfoled protein_Yos9p_Hrd1p_Hrd3p
   8 Ubiquitin_for_Transfer [cytoplasm] + YLR308W_M9_misf_G5 [endoplasmic reticulum] => 8 Ubiquitin [cytoplasm] + YLR308W_M9_misf_G6 [cytoplasm]

6608. YLR308W M9 ERAD sec Dsk2p Rad23p Png1p Uba1p complex
   YLR308W_M9_misf_G6 [cytoplasm] => 10 N-acetyl-alpha-D-glucosamine 1-phosphate [cytoplasm] + 35 D-mannose [endoplasmic reticulum] + YLR308W_misfolding [cytoplasm]

6609. YLR308W_M8_COPII_common_ERGLA_Sec12p_Sar1p_Sec23p_Sec24p_Erv29p COPII formation
   YLR308W_M8_COP_coated [endoplasmic reticulum] => YLR308W_M8_COP_coated [cytoplasm]

6610. YLR308W_M8_COPII_common_ERGLA_Ypt1p_Uso1p_bug1p_Bet3p_Bet5p_Trs20p_Trs23p_Trs31p_Trs33p COPII fusion
   H2O [cytoplasm] + GTP [cytoplasm] + YLR308W_M8_COP_coated [cytoplasm] => H+ [cytoplasm] + phosphate [cytoplasm] + GDP [cytoplasm] + YLR308W_M8 [Golgi]

6611. YLR308W M8 GNG G4 mature transportFromGolgiToOthercompartment
   YLR308W_M8_GNG_G4_mature [Golgi] => YLR308W_folding [cytoplasm]

6612. Importing YLR328W into n
   YLR328W_peptide [cytoplasm] => YLR328W_peptide [nucleus]

6613. export YLR328W subunit from n
   YLR328W_subunit [nucleus] => YLR328W_subunit [cytoplasm]

6614. Importing YLR342W into m
   YLR342W_peptide [cytoplasm] => YLR342W_peptide [mitochondrion]

6615. export YLR342W subunit from m
   YLR342W_subunit [mitochondrion] => YLR342W_subunit [cytoplasm]

6616. Importing YLR348C into m
   YLR348C_peptide [cytoplasm] => YLR348C_peptide [mitochondrion]

6617. export YLR348C subunit from m
   YLR348C_subunit [mitochondrion] => YLR348C_subunit [cytoplasm]

6618. Importing YLR354C into n
   YLR354C_peptide [cytoplasm] => YLR354C_peptide [nucleus]

6619. export YLR354C subunit from n
   YLR354C_subunit [nucleus] => YLR354C_subunit [cytoplasm]

6620. Importing YLR355C into m
   YLR355C_peptide [cytoplasm] => YLR355C_peptide [mitochondrion]

6621. export YLR355C subunit from m
   YLR355C_subunit [mitochondrion] => YLR355C_subunit [cytoplasm]

6622. YLR372W_Post_translation_PSTA_sec_BIP_NEFS_complex
   9 H2O [cytoplasm] + 9 ATP [cytoplasm] + YLR372W_translocate_3 [cytoplasm] => 9 H+ [cytoplasm] + 9 phosphate [cytoplasm] + 9 ADP [cytoplasm] + YLR372W [endoplasmic reticulum]

6623. YLR372W_ERADM_sec_Sbh1p_Sss1p_Ssh1p_Cdc48p_Ubx2p_Ufd1p_Npl4p_complex
   8 Ubiquitin_for_Transfer [cytoplasm] + YLR372W_misf_G5 [endoplasmic reticulum] => 8 Ubiquitin [cytoplasm] + YLR372W_misf_G6 [cytoplasm]

6624. YLR372W_COPII_common_ERGLA_Sec12p_Sar1p_Sec23p_Sec24p_Erv29p COPII formation
   YLR372W_COP_coated [endoplasmic reticulum] => YLR372W_COP_coated [cytoplasm]

6625. YLR372W_COPII_common_ERGLA_Ypt1p_Uso1p_bug1p_Bet3p_Bet5p_Trs20p_Trs23p_Trs31p_Trs33p COPII fusion
   H2O [cytoplasm] + GTP [cytoplasm] + YLR372W_COP_coated [cytoplasm] => H+ [cytoplasm] + phosphate [cytoplasm] + GDP [cytoplasm] + YLR372W [Golgi]

6626. YLR372W mature GLER COPI formation Arf1p Gea1p Gea2p Rer1p Erd2p Cop1p Sec26p Sec27p Sec21p Ret2p Sec28p Ret3p
   2 H2O [cytoplasm] + 2 GTP [cytoplasm] + YLR372W_mature [Golgi] => 2 H+ [cytoplasm] + 2 phosphate [cytoplasm] + 2 GDP [cytoplasm] + YLR372W_mature_COPI_G1 [cytoplasm]

6627. YLR372W mature GLER COPI uncoating and fission Rer1p Ret2p Cop1p Sec27p Sec21p Bet1p
   YLR372W_mature_COPI_G1 [cytoplasm] => YLR372W_mature [endoplasmic reticulum]

6628. Importing YLR382C into m
   YLR382C_peptide [cytoplasm] => YLR382C_peptide [mitochondrion]

6629. export YLR382C subunit from m
   YLR382C_subunit [mitochondrion] => YLR382C_subunit [cytoplasm]

6630. YLR386W_Post_translation_PSTA_sec_BIP_NEFS_complex
   22 H2O [cytoplasm] + 22 ATP [cytoplasm] + YLR386W_translocate_3 [cytoplasm] => 22 H+ [cytoplasm] + 22 phosphate [cytoplasm] + 22 ADP [cytoplasm] + YLR386W [endoplasmic reticulum]

6631. YLR386W_Survaliancecplx formation of misfoled protein_Yos9p_Hrd1p_Hrd3p
   8 Ubiquitin_for_Transfer [cytoplasm] + YLR386W_misf_G5 [endoplasmic reticulum] => 8 Ubiquitin [cytoplasm] + YLR386W_misf_G6 [cytoplasm]

6632. YLR386W_COPII_common_ERGLA_Sec12p_Sar1p_Sec23p_Sec24p_Erv29p COPII formation
   YLR386W_COP_coated [endoplasmic reticulum] => YLR386W_COP_coated [cytoplasm]

6633. YLR386W_COPII_common_ERGLA_Ypt1p_Uso1p_bug1p_Bet3p_Bet5p_Trs20p_Trs23p_Trs31p_Trs33p COPII fusion
   H2O [cytoplasm] + GTP [cytoplasm] + YLR386W_COP_coated [cytoplasm] => H+ [cytoplasm] + phosphate [cytoplasm] + GDP [cytoplasm] + YLR386W [Golgi]

6634. YLR386W_mature_Direct vacuol transit pathway_Apl6p_Aps3p_Apm3p_Apl5p_Vam3p_Clc1p_Chc1p_Arf1p_Swa2p_Vps1p
   4 H2O [cytoplasm] + 4 GTP [cytoplasm] + YLR386W_mature [Golgi] => 4 H+ [cytoplasm] + 4 phosphate [cytoplasm] + 4 GDP [cytoplasm] + YLR386W_folding [vacuolar membrane]

6635. r_3216_complex_formation
   YLR386W_folding [vacuolar membrane] + YNL325C_folding [vacuolar membrane] => r_3216_complex [cytoplasm]

6636. r_3217_complex_formation
   YLR386W_folding [vacuolar membrane] + YNL325C_folding [vacuolar membrane] => r_3217_complex [cytoplasm]

6637. r_3218_complex_formation
   YLR386W_folding [vacuolar membrane] + YNL325C_folding [vacuolar membrane] => r_3218_complex [cytoplasm]

6638. r_3219_complex_formation
   YLR386W_folding [vacuolar membrane] + YNL325C_folding [vacuolar membrane] => r_3219_complex [cytoplasm]

6639. r_3220_complex_formation
   YLR386W_folding [vacuolar membrane] + YNL325C_folding [vacuolar membrane] => r_3220_complex [cytoplasm]

6640. r_3221_complex_formation
   YLR386W_folding [vacuolar membrane] + YNL325C_folding [vacuolar membrane] => r_3221_complex [cytoplasm]

6641. r_3222_complex_formation
   YLR386W_folding [vacuolar membrane] + YNL325C_folding [vacuolar membrane] => r_3222_complex [cytoplasm]

6642. r_3223_complex_formation
   YLR386W_folding [vacuolar membrane] + YNL325C_folding [vacuolar membrane] => r_3223_complex [cytoplasm]

6643. Importing YLR393W into m
   YLR393W_peptide [cytoplasm] => YLR393W_peptide [mitochondrion]

6644. export YLR393W subunit from m
   YLR393W_subunit [mitochondrion] => YLR393W_subunit [cytoplasm]

6645. Importing YLR395C into m
   YLR395C_peptide [cytoplasm] => YLR395C_peptide [mitochondrion]

6646. export YLR395C subunit from m
   YLR395C_subunit [mitochondrion] => YLR395C_subunit [cytoplasm]

6647. Importing YLR420W into n
   YLR420W_peptide [cytoplasm] => YLR420W_peptide [nucleus]

6648. export YLR420W subunit from n
   YLR420W_subunit [nucleus] => YLR420W_subunit [cytoplasm]

6649. YLR447C_Post_translation_PSTA_sec_BIP_NEFS_complex
   9 H2O [cytoplasm] + 9 ATP [cytoplasm] + YLR447C_translocate_3 [cytoplasm] => 9 H+ [cytoplasm] + 9 phosphate [cytoplasm] + 9 ADP [cytoplasm] + YLR447C [endoplasmic reticulum]

6650. YLR447C_Survaliancecplx formation of misfoled protein_Yos9p_Hrd1p_Hrd3p
   8 Ubiquitin_for_Transfer [cytoplasm] + YLR447C_misf_G5 [endoplasmic reticulum] => 8 Ubiquitin [cytoplasm] + YLR447C_misf_G6 [cytoplasm]

6651. YLR447C_COPII_common_ERGLA_Sec12p_Sar1p_Sec23p_Sec24p_Erv29p COPII formation
   YLR447C_COP_coated [endoplasmic reticulum] => YLR447C_COP_coated [cytoplasm]

6652. YLR447C_COPII_common_ERGLA_Ypt1p_Uso1p_bug1p_Bet3p_Bet5p_Trs20p_Trs23p_Trs31p_Trs33p COPII fusion
   H2O [cytoplasm] + GTP [cytoplasm] + YLR447C_COP_coated [cytoplasm] => H+ [cytoplasm] + phosphate [cytoplasm] + GDP [cytoplasm] + YLR447C [Golgi]

6653. YLR447C_mature_Direct vacuol transit pathway_Apl6p_Aps3p_Apm3p_Apl5p_Vam3p_Clc1p_Chc1p_Arf1p_Swa2p_Vps1p
   4 H2O [cytoplasm] + 4 GTP [cytoplasm] + YLR447C_mature [Golgi] => 4 H+ [cytoplasm] + 4 phosphate [cytoplasm] + 4 GDP [cytoplasm] + YLR447C_folding [vacuolar membrane]

6654. YLR450W Signal peptidase
   H2O [cytoplasm] + YLR450W_translocate_3 [cytoplasm] => YLR450W [endoplasmic reticulum] + YLR450W_sp [endoplasmic reticulum]

6655. YLR450W_export sp to cytosol
   YLR450W_sp [endoplasmic reticulum] => YLR450W_sp [cytoplasm]

6656. YLR450W M9 ERADM sec Sbh1p Sss1p Ssh1p Cdc48p Ubx2p Ufd1p Npl4p complex
   8 Ubiquitin_for_Transfer [cytoplasm] + YLR450W_M9_misf_G5 [endoplasmic reticulum] => 8 Ubiquitin [cytoplasm] + YLR450W_M9_misf_G6 [cytoplasm]

6657. YLR450W M9 ERAD sec Dsk2p Rad23p Png1p Uba1p complex
   YLR450W_M9_misf_G6 [cytoplasm] => 4 N-acetyl-alpha-D-glucosamine 1-phosphate [cytoplasm] + 14 D-mannose [endoplasmic reticulum] + YLR450W_misfolding [cytoplasm]

6658. YLR450W_M8_COPII_common_ERGLA_Sec12p_Sar1p_Sec23p_Sec24p_Erv29p COPII formation
   YLR450W_M8_COP_coated [endoplasmic reticulum] => YLR450W_M8_COP_coated [cytoplasm]

6659. YLR450W_M8_COPII_common_ERGLA_Ypt1p_Uso1p_bug1p_Bet3p_Bet5p_Trs20p_Trs23p_Trs31p_Trs33p COPII fusion
   H2O [cytoplasm] + GTP [cytoplasm] + YLR450W_M8_COP_coated [cytoplasm] => H+ [cytoplasm] + phosphate [cytoplasm] + GDP [cytoplasm] + YLR450W_M8 [Golgi]

6660. YLR450W M8 GNG G4 mature GLER COPI formation Arf1p Gea1p Gea2p Rer1p Erd2p Cop1p Sec26p Sec27p Sec21p Ret2p Sec28p Ret3p
   2 H2O [cytoplasm] + 2 GTP [cytoplasm] + YLR450W_M8_GNG_G4_mature [Golgi] => 2 H+ [cytoplasm] + 2 phosphate [cytoplasm] + 2 GDP [cytoplasm] + YLR450W_M8_GNG_G4_mature_COPI_G1 [cytoplasm]

6661. YLR450W M8 GNG G4 mature GLER COPI uncoating and fission Rer1p Ret2p Cop1p Sec27p Sec21p Bet1p
   YLR450W_M8_GNG_G4_mature_COPI_G1 [cytoplasm] => YLR450W_mature [endoplasmic reticulum]

6662. YLR450W_M8_GNG_G4_mature_GLER3_final demand
   YLR450W_mature [endoplasmic reticulum] => YLR450W_folding [endoplasmic reticulum membrane]

6663. r_0558_1_complex_formation
   YLR450W_folding [endoplasmic reticulum membrane] => r_0558_1_complex [cytoplasm]

6664. Importing YML004C into n
   YML004C_peptide [cytoplasm] => YML004C_peptide [nucleus]

6665. export YML004C subunit from n
   YML004C_subunit [nucleus] => YML004C_subunit [cytoplasm]

6666. Importing YML008C into m
   YML008C_peptide [cytoplasm] => YML008C_peptide [mitochondrion]

6667. export YML008C subunit from m
   YML008C_subunit [mitochondrion] => YML008C_subunit [cytoplasm]

6668. Importing YML042W into m
   YML042W_peptide [cytoplasm] => YML042W_peptide [mitochondrion]

6669. export YML042W subunit from m
   YML042W_subunit [mitochondrion] => YML042W_subunit [cytoplasm]

6670. Importing YML054C into m
   YML054C_peptide [cytoplasm] => YML054C_peptide [mitochondrion]

6671. export YML054C subunit from m
   YML054C_subunit [mitochondrion] => YML054C_subunit [cytoplasm]

6672. YML059C_Post_translation_PSTA_sec_BIP_NEFS_complex
   42 H2O [cytoplasm] + 42 ATP [cytoplasm] + YML059C_translocate_3 [cytoplasm] => 42 H+ [cytoplasm] + 42 phosphate [cytoplasm] + 42 ADP [cytoplasm] + YML059C [endoplasmic reticulum]

6673. YML059C_ERADM_sec_Sbh1p_Sss1p_Ssh1p_Cdc48p_Ubx2p_Ufd1p_Npl4p_complex
   8 Ubiquitin_for_Transfer [cytoplasm] + YML059C_misf_G5 [endoplasmic reticulum] => 8 Ubiquitin [cytoplasm] + YML059C_misf_G6 [cytoplasm]

6674. YML059C_COPII_common_ERGLA_Sec12p_Sar1p_Sec23p_Sec24p_Erv29p COPII formation
   YML059C_COP_coated [endoplasmic reticulum] => YML059C_COP_coated [cytoplasm]

6675. YML059C_COPII_common_ERGLA_Ypt1p_Uso1p_bug1p_Bet3p_Bet5p_Trs20p_Trs23p_Trs31p_Trs33p COPII fusion
   H2O [cytoplasm] + GTP [cytoplasm] + YML059C_COP_coated [cytoplasm] => H+ [cytoplasm] + phosphate [cytoplasm] + GDP [cytoplasm] + YML059C [Golgi]

6676. YML059C mature GLER COPI formation Arf1p Gea1p Gea2p Rer1p Erd2p Cop1p Sec26p Sec27p Sec21p Ret2p Sec28p Ret3p
   2 H2O [cytoplasm] + 2 GTP [cytoplasm] + YML059C_mature [Golgi] => 2 H+ [cytoplasm] + 2 phosphate [cytoplasm] + 2 GDP [cytoplasm] + YML059C_mature_COPI_G1 [cytoplasm]

6677. YML059C mature GLER COPI uncoating and fission Rer1p Ret2p Cop1p Sec27p Sec21p Bet1p
   YML059C_mature_COPI_G1 [cytoplasm] => YML059C_mature [endoplasmic reticulum]

6678. YML059C_mature_GLER3_final demand
   YML059C_mature [endoplasmic reticulum] => YML059C_folding [endoplasmic reticulum membrane]

6679. r_3022_complex_formation
   YML059C_folding [endoplasmic reticulum membrane] => r_3022_complex [cytoplasm]

6680. r_3023_complex_formation
   YML059C_folding [endoplasmic reticulum membrane] => r_3023_complex [cytoplasm]

6681. r_3024_complex_formation
   YML059C_folding [endoplasmic reticulum membrane] => r_3024_complex [cytoplasm]

6682. r_3025_complex_formation
   YML059C_folding [endoplasmic reticulum membrane] => r_3025_complex [cytoplasm]

6683. r_3026_complex_formation
   YML059C_folding [endoplasmic reticulum membrane] => r_3026_complex [cytoplasm]

6684. r_3027_complex_formation
   YML059C_folding [endoplasmic reticulum membrane] => r_3027_complex [cytoplasm]

6685. r_3028_complex_formation
   YML059C_folding [endoplasmic reticulum membrane] => r_3028_complex [cytoplasm]

6686. r_3029_complex_formation
   YML059C_folding [endoplasmic reticulum membrane] => r_3029_complex [cytoplasm]

6687. r_3030_complex_formation
   YML059C_folding [endoplasmic reticulum membrane] => r_3030_complex [cytoplasm]

6688. r_3031_complex_formation
   YML059C_folding [endoplasmic reticulum membrane] => r_3031_complex [cytoplasm]

6689. r_3032_complex_formation
   YML059C_folding [endoplasmic reticulum membrane] => r_3032_complex [cytoplasm]

6690. r_3033_complex_formation
   YML059C_folding [endoplasmic reticulum membrane] => r_3033_complex [cytoplasm]

6691. YML075C Signal peptidase
   H2O [cytoplasm] + YML075C_translocate_3 [cytoplasm] => YML075C [endoplasmic reticulum] + YML075C_sp [endoplasmic reticulum]

6692. YML075C_export sp to cytosol
   YML075C_sp [endoplasmic reticulum] => YML075C_sp [cytoplasm]

6693. YML075C M9 ERADM sec Sbh1p Sss1p Ssh1p Cdc48p Ubx2p Ufd1p Npl4p complex
   8 Ubiquitin_for_Transfer [cytoplasm] + YML075C_M9_misf_G5 [endoplasmic reticulum] => 8 Ubiquitin [cytoplasm] + YML075C_M9_misf_G6 [cytoplasm]

6694. YML075C M9 ERAD sec Dsk2p Rad23p Png1p Uba1p complex
   YML075C_M9_misf_G6 [cytoplasm] => 12 N-acetyl-alpha-D-glucosamine 1-phosphate [cytoplasm] + 42 D-mannose [endoplasmic reticulum] + YML075C_misfolding [cytoplasm]

6695. YML075C_M8_COPII_common_ERGLA_Sec12p_Sar1p_Sec23p_Sec24p_Erv29p COPII formation
   YML075C_M8_COP_coated [endoplasmic reticulum] => YML075C_M8_COP_coated [cytoplasm]

6696. YML075C_M8_COPII_common_ERGLA_Ypt1p_Uso1p_bug1p_Bet3p_Bet5p_Trs20p_Trs23p_Trs31p_Trs33p COPII fusion
   H2O [cytoplasm] + GTP [cytoplasm] + YML075C_M8_COP_coated [cytoplasm] => H+ [cytoplasm] + phosphate [cytoplasm] + GDP [cytoplasm] + YML075C_M8 [Golgi]

6697. YML075C M8 GNG G4 mature GLER COPI formation Arf1p Gea1p Gea2p Rer1p Erd2p Cop1p Sec26p Sec27p Sec21p Ret2p Sec28p Ret3p
   2 H2O [cytoplasm] + 2 GTP [cytoplasm] + YML075C_M8_GNG_G4_mature [Golgi] => 2 H+ [cytoplasm] + 2 phosphate [cytoplasm] + 2 GDP [cytoplasm] + YML075C_M8_GNG_G4_mature_COPI_G1 [cytoplasm]

6698. YML075C M8 GNG G4 mature GLER COPI uncoating and fission Rer1p Ret2p Cop1p Sec27p Sec21p Bet1p
   YML075C_M8_GNG_G4_mature_COPI_G1 [cytoplasm] => YML075C_mature [endoplasmic reticulum]

6699. YML075C_M8_GNG_G4_mature_GLER3_final demand
   YML075C_mature [endoplasmic reticulum] => YML075C_folding [endoplasmic reticulum membrane]

6700. r_0558_2_complex_formation
   YML075C_folding [endoplasmic reticulum membrane] => r_0558_2_complex [cytoplasm]

6701. Importing YML081C_A into m
   YML081C_A_peptide [cytoplasm] => YML081C_A_peptide [mitochondrion]

6702. export YML081C_A subunit from m
   YML081C_A_subunit [mitochondrion] => YML081C_A_subunit [cytoplasm]

6703. Importing YML082W into n
   YML082W_peptide [cytoplasm] => YML082W_peptide [nucleus]

6704. export YML082W subunit from n
   YML082W_subunit [nucleus] => YML082W_subunit [cytoplasm]

6705. Importing YML086C into m
   YML086C_peptide [cytoplasm] => YML086C_peptide [mitochondrion]

6706. export YML086C subunit from m
   YML086C_subunit [mitochondrion] => YML086C_subunit [cytoplasm]

6707. Importing YML106W into n
   YML106W_peptide [cytoplasm] => YML106W_peptide [nucleus]

6708. export YML106W subunit from n
   YML106W_subunit [nucleus] => YML106W_subunit [cytoplasm]

6709. Importing YML110C into m
   YML110C_peptide [cytoplasm] => YML110C_peptide [mitochondrion]

6710. export YML110C subunit from m
   YML110C_subunit [mitochondrion] => YML110C_subunit [cytoplasm]

6711. Importing YML120C into m
   YML120C_peptide [cytoplasm] => YML120C_peptide [mitochondrion]

6712. export YML120C subunit from m
   YML120C_subunit [mitochondrion] => YML120C_subunit [cytoplasm]

6713. YML123C_Post_translation_PSTA_sec_BIP_NEFS_complex
   15 H2O [cytoplasm] + 15 ATP [cytoplasm] + YML123C_translocate_3 [cytoplasm] => 15 H+ [cytoplasm] + 15 phosphate [cytoplasm] + 15 ADP [cytoplasm] + YML123C [endoplasmic reticulum]

6714. YML123C_Survaliancecplx formation of misfoled protein_Yos9p_Hrd1p_Hrd3p
   8 Ubiquitin_for_Transfer [cytoplasm] + YML123C_misf_G5 [endoplasmic reticulum] => 8 Ubiquitin [cytoplasm] + YML123C_misf_G6 [cytoplasm]

6715. YML123C_COPII_common_ERGLA_Sec12p_Sar1p_Sec23p_Sec24p_Erv29p COPII formation
   YML123C_COP_coated [endoplasmic reticulum] => YML123C_COP_coated [cytoplasm]

6716. YML123C_COPII_common_ERGLA_Ypt1p_Uso1p_bug1p_Bet3p_Bet5p_Trs20p_Trs23p_Trs31p_Trs33p COPII fusion
   H2O [cytoplasm] + GTP [cytoplasm] + YML123C_COP_coated [cytoplasm] => H+ [cytoplasm] + phosphate [cytoplasm] + GDP [cytoplasm] + YML123C [Golgi]

6717. YML123C mature LDSV Arf1p Sec3p Sec5p Sec6p Sec8p Sec10p Sec15p Exo70p Exo84p Sec4p Chc1p Clc1p
   H2O [cytoplasm] + GTP [cytoplasm] + YML123C_mature [Golgi] => H+ [cytoplasm] + phosphate [cytoplasm] + GDP [cytoplasm] + YML123C_folding [cell envelope]

6718. r_1244_4_fwd_complex_formation
   YML123C_folding [cell envelope] => r_1244_4_fwd_complex [cytoplasm]

6719. r_1244_4_rvs_complex_formation
   YML123C_folding [cell envelope] => r_1244_4_rvs_complex [cytoplasm]

6720. r_3605_3_fwd_complex_formation
   YML123C_folding [cell envelope] => r_3605_3_fwd_complex [cytoplasm]

6721. r_3605_3_rvs_complex_formation
   YML123C_folding [cell envelope] => r_3605_3_rvs_complex [cytoplasm]

6722. YML125C Signal peptidase
   H2O [cytoplasm] + YML125C_translocate_3 [cytoplasm] => YML125C [endoplasmic reticulum] + YML125C_sp [endoplasmic reticulum]

6723. YML125C_export sp to cytosol
   YML125C_sp [endoplasmic reticulum] => YML125C_sp [cytoplasm]

6724. YML125C_Survaliancecplx formation of misfoled protein_Yos9p_Hrd1p_Hrd3p
   8 Ubiquitin_for_Transfer [cytoplasm] + YML125C_misf_G5 [endoplasmic reticulum] => 8 Ubiquitin [cytoplasm] + YML125C_misf_G6 [cytoplasm]

Subsystem: Transport